Riboflavin metabolism in an organism or community that the file does not name
Subsystem of iNovo (GLBRC/iNovo), a genome-scale metabolic model of an organism or community that the file does not name. It holds 9 reactions and 8 genes.
The model file names no subsystems; reactions are grouped by the subsystem or pathway that their identifiers have in BiGG, VMH, KEGG or MetaCyc, so a group may be only a fragment of its pathway.

reaction | equation | compartment | EC | gene rule | PMID
R00425: GTP 7,8-8,9-dihydrolase (diphosphate-forming) | GTP + 3 H2O -> Formate + 2,5-Diamino-6-(5-phospho-D-ribosylamino)pyrimidin-4(3H)-one + Diphosphate | cytosol | - | Saro_0520 or Saro_1473 or Saro_1582 or Saro_3191 | -
R03459: 2,5-Diamino-6-hydroxy-4-(5-phosphoribosylamino)-pyrimidine 2-aminohydrolase | 2,5-Diamino-6-(5-phospho-D-ribosylamino)pyrimidin-4(3H)-one + H2O -> 5-Amino-6-(5'-phosphoribosylamino)uracil + Ammonia | cytosol | - | Saro_2857 | -
R03458: 5-amino-6-(5-phosphoribitylamino)uracil:NADP+ 1'-oxidoreductase | 5-Amino-6-(5'-phosphoribosylamino)uracil + NADPH + H+ -> 5-Amino-6-(5'-phospho-D-ribitylamino)uracil + NADP+ | cytosol | - | Saro_2857 | -
R07280: 5-amino-6-(5-phospho-D-ribitylamino)uracil phosphohydrolase | 5-Amino-6-(5'-phospho-D-ribitylamino)uracil + H2O -> 5-Amino-6-(1-D-ribitylamino)uracil + Orthophosphate | cytosol | - | unknown gene | -
R04457: 5-amino-6-(D-ribitylamino)uracil butanedionetransferase | 5-Amino-6-(1-D-ribitylamino)uracil + L-3,4-Dihydroxybutan-2-one 4-phosphate -> 6,7-Dimethyl-8-(D-ribityl)lumazine + 2 H2O + Orthophosphate | cytosol | - | Saro_2216 | -
R00066: 6,7-Dimethyl-8-(1-D-ribityl)lumazine:6,7-dimethyl-8-(1-D-ribityl)lumazine 2,3-butanediyltransferase | 2 6,7-Dimethyl-8-(D-ribityl)lumazine -> Riboflavin + 5-Amino-6-(1-D-ribitylamino)uracil | cytosol | - | Saro_2858 | -
R00549: ATP:riboflavin 5'-phosphotransferase | ATP + Riboflavin -> ADP + FMN | cytosol | - | Saro_3260 | -
R00161: ATP:FMN adenylyltransferase | ATP + FMN -> Diphosphate + FAD | cytosol | - | Saro_3260 | -
R07281: D-ribulose 5-phosphate formate-lyase (L-3,4-dihydroxybutan-2-one 4-phosphate-forming) | D-Ribulose 5-phosphate -> L-3,4-Dihydroxybutan-2-one 4-phosphate + Formate | cytosol | - | Saro_0520 or Saro_1473 or Saro_1582 | -